Cardiolipin Biosynthesis CL(a-13:0/a-21:0/i-19:0/a-21:0)[rac] (PW375462)

Organism: Homo sapiens
Category: Metabolic

Summary
Cardiolipin (CL) is an important component of the inner mitochondrial membrane where it constitutes about 20% of the total lipid composition. It is essential for the optimal function of numerous enzymes that are involved in mitochondrial energy metabolism (Wikipedia). Cardiolipin biosynthesis occurs mainly in the mitochondria, but there also exists an alternative synthesis route for CDP-diacylglycerol that takes place in the endoplasmic reticulum. This second route may supplement this pathway. All membrane-localized enzymes are coloured dark green in the image. First, dihydroxyacetone phosphate (or glycerone phosphate) from glycolysis is used by the cytosolic enzyme glycerol-3-phosphate dehydrogenase [NAD(+)] to synthesize sn-glycerol 3-phosphate. Second, the mitochondrial outer membrane enzyme glycerol-3-phosphate acyltransferase esterifies an acyl-group to the sn-1 position of sn-glycerol 3-phosphate to form 1-acyl-sn-glycerol 3-phosphate (lysophosphatidic acid or LPA). Third, the enzyme 1-acyl-sn-glycerol-3-phosphate acyltransferase converts LPA into phosphatidic acid (PA or 1,2-diacyl-sn-glycerol 3-phosphate) by esterifying an acyl-group to the sn-2 position of the glycerol backbone. PA is then transferred to the inner mitochondrial membrane to continue cardiolipin synthesis. Fourth, magnesium-dependent phosphatidate cytidylyltransferase catalyzes the conversion of PA into CDP-diacylglycerol. Fifth, CDP-diacylglycerol--glycerol-3-phosphate 3-phosphatidyltransferase synthesizes phosphatidylglycerophosphate (PGP). Sixth, phosphatidylglycerophosphatase and protein-tyrosine phosphatase dephosphorylates PGP to form phosphatidylglycerol (PG). Last, cardiolipin synthase catalyzes the synthesis of cardiolipin by transferring a phosphatidyl group from a second CDP-diacylglycerol to PG. It requires a divalent metal cation cofactor.

Reactions among these elements
1. Dihydroxyacetone phosphate + NADH => Glycerol 3-phosphate + NAD; enzyme: Glycerol-3-phosphate dehydrogenase [NAD(+)], cytoplasmic (GPD1)
2. Anteisotridecanoyl-CoA + Glycerol 3-phosphate => Coenzyme A + LysoPA(a-13:0/0:0); enzyme: Glycerol-3-phosphate acyltransferase (GPAM)
3. LysoPA(a-13:0/0:0) + Anteisoheneicosanoyl-CoA => PA(a-13:0/a-21:0) + Coenzyme A; enzyme: 1-Acyl-sn-glycerol-3-phosphate acyltransferase epsilon (AGPAT5)
4. Cytidine triphosphate + PA(a-13:0/a-21:0) => Pyrophosphate + CDP-DG(a-13:0/a-21:0); enzyme: Phosphatidate cytidylyltransferase 2 (CDS2)
5. CDP-DG(a-13:0/a-21:0) + Glycerol 3-phosphate => PGP(a-13:0/a-21:0) + Cytidine monophosphate; enzyme: CDP-diacylglycerol--glycerol-3-phosphate 3-phosphatidyltransferase, mitochondrial (PGS1)

Proteins
Glycerol-3-phosphate dehydrogenase [NAD(+)], cytoplasmic (GPD1, P21695); 1-Acyl-sn-glycerol-3-phosphate acyltransferase epsilon (AGPAT5, Q9NUQ2); Phosphatidate cytidylyltransferase 2 (CDS2, O95674); CDP-diacylglycerol--glycerol-3-phosphate 3-phosphatidyltransferase, mitochondrial (PGS1, Q32NB8); Phosphatidylglycerophosphatase and protein-tyrosine phosphatase 1 (PTPMT1, Q8WUK0); Cardiolipin synthase (CRLS1, Q9UJA2); Glycerol-3-phosphate acyltransferase

Genes in the diagram
GPAM

Metabolites
Anteisoheneicosanoyl-CoA; Anteisotridecanoyl-CoA; CDP-DG(a-13:0/a-21:0); CDP-DG(i-19:0/a-21:0); Coenzyme A; Cytidine monophosphate; Cytidine triphosphate; Dihydroxyacetone phosphate; Glycerol 3-phosphate; Hydrogen Ion; LysoPA(a-13:0/0:0); NAD; NADH; PA(a-13:0/a-21:0); PG(16:0/16:0); PGP(a-13:0/a-21:0); Phosphate; Pyrophosphate; Water

References
PMID 16678169, PMID 21173190, PMID 22409430, PMID 16460752